Lightreactions in an organism or community that the file does not name (part 9 of 21)
Subsystem of Model Exported from COBRA Toolbox (emilpaulitz/PCM), a genome-scale metabolic model of an organism or community that the file does not name. It holds 796 reactions and 101 genes.

489. photosystem II, EC 1.10.3.9
   2 H2O, water [chloroplast] + 4 H+, proton [chloroplast] + 4 Photon [chloroplast] + 2 Plastoquinone-9 [chloroplast] + 0.00851752 prot_G00051 [chloroplast] + 0.00847227 prot_G00218 [chloroplast] + 0.0043989 prot_G00343 [chloroplast] + 0.00585607 prot_G00358 [chloroplast] + 0.00354605 prot_G00440 [chloroplast] + 0.00411388 prot_G00501 [chloroplast] + 0.00334461 prot_G00683 [chloroplast] + 0.00747528 prot_G01167 [chloroplast] + 0.0106338 prot_G01359 [chloroplast] + 0.0170967 prot_G01574 [chloroplast] + 0.0118793 prot_G01575 [chloroplast] + 0.0033811 prot_G01577 [chloroplast] + 0.0254748 prot_G01672 [chloroplast] + 0.0144323 prot_P56761 [chloroplast] + 0.00342562 prot_P56779 [chloroplast] + 0.00150243 prot_P56781 [chloroplast] + 0.0025454 prot_P56782 [chloroplast] + 0.00239724 prot_P56790 [chloroplast] + 0.00163125 prot_P60129 [chloroplast] + 0.00139477 prot_P61839 [chloroplast] + 0.00161446 prot_P62095 [chloroplast] + 0.00152104 prot_P62100 [chloroplast] + 0.00138054 prot_P62109 [chloroplast] + 0.00172321 prot_P62113 [chloroplast] -> O2, oxygen [chloroplast] + 4 H+, proton [thylakoidLumen] + 2 Plastoquinol-9 [chloroplast]
   Genes: ATws_4_CG10180 and ATws_4_CG10400 and ATws_4_CG10710 and ATws_4_CG10720 and AtCg00070 and AtCg00080 and AtCg00220 and AtCg00270 and AtCg00300 and AtCg00550 and AtCg00560 and AtCg00570 and AtCg00580 and AtCg00690 and AtCg00700 and ATws_4_1G15590 and ATws_4_1G43070 and ATws_4_1G60760 and ATws_4_1G71530 and ATws_4_2G14110 and ATws_4_2G29430 and ATws_4_3G30190 and ATws_4_4G15270 and ATws_4_5G64980

490. photosystem II, EC 1.10.3.9
   2 H2O, water [chloroplast] + 4 H+, proton [chloroplast] + 4 Photon [chloroplast] + 2 Plastoquinone-9 [chloroplast] + 0.00851752 prot_G00051 [chloroplast] + 0.00847227 prot_G00218 [chloroplast] + 0.0043989 prot_G00343 [chloroplast] + 0.00585607 prot_G00358 [chloroplast] + 0.00354605 prot_G00440 [chloroplast] + 0.00411388 prot_G00501 [chloroplast] + 0.00334461 prot_G00683 [chloroplast] + 0.00747528 prot_G01167 [chloroplast] + 0.0106338 prot_G01359 [chloroplast] + 0.0118793 prot_G01575 [chloroplast] + 0.0033811 prot_G01577 [chloroplast] + 0.0170967 prot_G01602 [chloroplast] + 0.0254748 prot_G01667 [chloroplast] + 0.0144323 prot_P56761 [chloroplast] + 0.00342562 prot_P56779 [chloroplast] + 0.00150243 prot_P56781 [chloroplast] + 0.0025454 prot_P56782 [chloroplast] + 0.00239724 prot_P56790 [chloroplast] + 0.00163125 prot_P60129 [chloroplast] + 0.00139477 prot_P61839 [chloroplast] + 0.00161446 prot_P62095 [chloroplast] + 0.00152104 prot_P62100 [chloroplast] + 0.00138054 prot_P62109 [chloroplast] + 0.00172321 prot_P62113 [chloroplast] -> O2, oxygen [chloroplast] + 4 H+, proton [thylakoidLumen] + 2 Plastoquinol-9 [chloroplast]
   Genes: ATws_4_CG10180 and ATws_4_CG10290 and ATws_4_CG10720 and ATws_4_CG10820 and AtCg00070 and AtCg00080 and AtCg00220 and AtCg00270 and AtCg00300 and AtCg00550 and AtCg00560 and AtCg00570 and AtCg00580 and AtCg00690 and AtCg00700 and ATws_4_1G15590 and ATws_4_1G43070 and ATws_4_1G60760 and ATws_4_1G71530 and ATws_4_2G14110 and ATws_4_2G29430 and ATws_4_3G30190 and ATws_4_4G15270 and ATws_4_5G64980

491. photosystem II, EC 1.10.3.9
   2 H2O, water [chloroplast] + 4 H+, proton [chloroplast] + 4 Photon [chloroplast] + 2 Plastoquinone-9 [chloroplast] + 0.00851752 prot_G00051 [chloroplast] + 0.00847227 prot_G00218 [chloroplast] + 0.0043989 prot_G00343 [chloroplast] + 0.00585607 prot_G00358 [chloroplast] + 0.00354605 prot_G00440 [chloroplast] + 0.00411388 prot_G00501 [chloroplast] + 0.00334461 prot_G00683 [chloroplast] + 0.00747528 prot_G01167 [chloroplast] + 0.0106338 prot_G01359 [chloroplast] + 0.0170967 prot_G01574 [chloroplast] + 0.0118793 prot_G01575 [chloroplast] + 0.0033811 prot_G01625 [chloroplast] + 0.0254748 prot_G01667 [chloroplast] + 0.0144323 prot_P56761 [chloroplast] + 0.00342562 prot_P56779 [chloroplast] + 0.00150243 prot_P56781 [chloroplast] + 0.0025454 prot_P56782 [chloroplast] + 0.00239724 prot_P56790 [chloroplast] + 0.00163125 prot_P60129 [chloroplast] + 0.00139477 prot_P61839 [chloroplast] + 0.00161446 prot_P62095 [chloroplast] + 0.00152104 prot_P62100 [chloroplast] + 0.00138054 prot_P62109 [chloroplast] + 0.00172321 prot_P62113 [chloroplast] -> O2, oxygen [chloroplast] + 4 H+, proton [thylakoidLumen] + 2 Plastoquinol-9 [chloroplast]
   Genes: ATws_4_CG10180 and ATws_4_CG10290 and ATws_4_CG10710 and ATws_4_CG10830 and AtCg00070 and AtCg00080 and AtCg00220 and AtCg00270 and AtCg00300 and AtCg00550 and AtCg00560 and AtCg00570 and AtCg00580 and AtCg00690 and AtCg00700 and ATws_4_1G15590 and ATws_4_1G43070 and ATws_4_1G60760 and ATws_4_1G71530 and ATws_4_2G14110 and ATws_4_2G29430 and ATws_4_3G30190 and ATws_4_4G15270 and ATws_4_5G64980

492. photosystem II, EC 1.10.3.9
   2 H2O, water [chloroplast] + 4 H+, proton [chloroplast] + 4 Photon [chloroplast] + 2 Plastoquinone-9 [chloroplast] + 0.00851752 prot_G00051 [chloroplast] + 0.00847227 prot_G00218 [chloroplast] + 0.0043989 prot_G00343 [chloroplast] + 0.00585607 prot_G00358 [chloroplast] + 0.00354605 prot_G00440 [chloroplast] + 0.00411388 prot_G00501 [chloroplast] + 0.00334461 prot_G00683 [chloroplast] + 0.00747528 prot_G01167 [chloroplast] + 0.0106338 prot_G01359 [chloroplast] + 0.0118793 prot_G01575 [chloroplast] + 0.0170967 prot_G01588 [chloroplast] + 0.0033811 prot_G01625 [chloroplast] + 0.0254748 prot_G01672 [chloroplast] + 0.0144323 prot_P56761 [chloroplast] + 0.00342562 prot_P56779 [chloroplast] + 0.00150243 prot_P56781 [chloroplast] + 0.0025454 prot_P56782 [chloroplast] + 0.00239724 prot_P56790 [chloroplast] + 0.00163125 prot_P60129 [chloroplast] + 0.00139477 prot_P61839 [chloroplast] + 0.00161446 prot_P62095 [chloroplast] + 0.00152104 prot_P62100 [chloroplast] + 0.00138054 prot_P62109 [chloroplast] + 0.00172321 prot_P62113 [chloroplast] -> O2, oxygen [chloroplast] + 4 H+, proton [thylakoidLumen] + 2 Plastoquinol-9 [chloroplast]
   Genes: ATws_4_CG10180 and ATws_4_CG10400 and ATws_4_CG10590 and ATws_4_CG10830 and AtCg00070 and AtCg00080 and AtCg00220 and AtCg00270 and AtCg00300 and AtCg00550 and AtCg00560 and AtCg00570 and AtCg00580 and AtCg00690 and AtCg00700 and ATws_4_1G15590 and ATws_4_1G43070 and ATws_4_1G60760 and ATws_4_1G71530 and ATws_4_2G14110 and ATws_4_2G29430 and ATws_4_3G30190 and ATws_4_4G15270 and ATws_4_5G64980

493. photosystem II, EC 1.10.3.9
   2 H2O, water [chloroplast] + 4 H+, proton [chloroplast] + 4 Photon [chloroplast] + 2 Plastoquinone-9 [chloroplast] + 0.00851752 prot_G00051 [chloroplast] + 0.00847227 prot_G00218 [chloroplast] + 0.0043989 prot_G00343 [chloroplast] + 0.00585607 prot_G00358 [chloroplast] + 0.00354605 prot_G00440 [chloroplast] + 0.00411388 prot_G00501 [chloroplast] + 0.00334461 prot_G00683 [chloroplast] + 0.00747528 prot_G01167 [chloroplast] + 0.0106338 prot_G01359 [chloroplast] + 0.0118793 prot_G01554 [chloroplast] + 0.0254748 prot_G01565 [chloroplast] + 0.0170967 prot_G01602 [chloroplast] + 0.0033811 prot_G01625 [chloroplast] + 0.0144323 prot_P56761 [chloroplast] + 0.00342562 prot_P56779 [chloroplast] + 0.00150243 prot_P56781 [chloroplast] + 0.0025454 prot_P56782 [chloroplast] + 0.00239724 prot_P56790 [chloroplast] + 0.00163125 prot_P60129 [chloroplast] + 0.00139477 prot_P61839 [chloroplast] + 0.00161446 prot_P62095 [chloroplast] + 0.00152104 prot_P62100 [chloroplast] + 0.00138054 prot_P62109 [chloroplast] + 0.00172321 prot_P62113 [chloroplast] -> O2, oxygen [chloroplast] + 4 H+, proton [thylakoidLumen] + 2 Plastoquinol-9 [chloroplast]
   Genes: ATws_4_CG10110 and ATws_4_CG10240 and ATws_4_CG10820 and ATws_4_CG10830 and AtCg00070 and AtCg00080 and AtCg00220 and AtCg00270 and AtCg00300 and AtCg00550 and AtCg00560 and AtCg00570 and AtCg00580 and AtCg00690 and AtCg00700 and ATws_4_1G15590 and ATws_4_1G43070 and ATws_4_1G60760 and ATws_4_1G71530 and ATws_4_2G14110 and ATws_4_2G29430 and ATws_4_3G30190 and ATws_4_4G15270 and ATws_4_5G64980

494. photosystem II, EC 1.10.3.9
   2 H2O, water [chloroplast] + 4 H+, proton [chloroplast] + 4 Photon [chloroplast] + 2 Plastoquinone-9 [chloroplast] + 0.00851752 prot_G00051 [chloroplast] + 0.00847227 prot_G00218 [chloroplast] + 0.0043989 prot_G00343 [chloroplast] + 0.00585607 prot_G00358 [chloroplast] + 0.00354605 prot_G00440 [chloroplast] + 0.00411388 prot_G00501 [chloroplast] + 0.00334461 prot_G00683 [chloroplast] + 0.00747528 prot_G01167 [chloroplast] + 0.0106338 prot_G01359 [chloroplast] + 0.0033811 prot_G01577 [chloroplast] + 0.0170967 prot_G01602 [chloroplast] + 0.0118793 prot_G01611 [chloroplast] + 0.0254748 prot_G01672 [chloroplast] + 0.0144323 prot_P56761 [chloroplast] + 0.00342562 prot_P56779 [chloroplast] + 0.00150243 prot_P56781 [chloroplast] + 0.0025454 prot_P56782 [chloroplast] + 0.00239724 prot_P56790 [chloroplast] + 0.00163125 prot_P60129 [chloroplast] + 0.00139477 prot_P61839 [chloroplast] + 0.00161446 prot_P62095 [chloroplast] + 0.00152104 prot_P62100 [chloroplast] + 0.00138054 prot_P62109 [chloroplast] + 0.00172321 prot_P62113 [chloroplast] -> O2, oxygen [chloroplast] + 4 H+, proton [thylakoidLumen] + 2 Plastoquinol-9 [chloroplast]
   Genes: ATws_4_CG10030 and ATws_4_CG10400 and ATws_4_CG10720 and ATws_4_CG10820 and AtCg00070 and AtCg00080 and AtCg00220 and AtCg00270 and AtCg00300 and AtCg00550 and AtCg00560 and AtCg00570 and AtCg00580 and AtCg00690 and AtCg00700 and ATws_4_1G15590 and ATws_4_1G43070 and ATws_4_1G60760 and ATws_4_1G71530 and ATws_4_2G14110 and ATws_4_2G29430 and ATws_4_3G30190 and ATws_4_4G15270 and ATws_4_5G64980

495. photosystem II, EC 1.10.3.9
   2 H2O, water [chloroplast] + 4 H+, proton [chloroplast] + 4 Photon [chloroplast] + 2 Plastoquinone-9 [chloroplast] + 0.00851752 prot_G00051 [chloroplast] + 0.00847227 prot_G00218 [chloroplast] + 0.0043989 prot_G00343 [chloroplast] + 0.00585607 prot_G00358 [chloroplast] + 0.00354605 prot_G00440 [chloroplast] + 0.00411388 prot_G00501 [chloroplast] + 0.00334461 prot_G00683 [chloroplast] + 0.00747528 prot_G01167 [chloroplast] + 0.0106338 prot_G01359 [chloroplast] + 0.0170967 prot_G01574 [chloroplast] + 0.0118793 prot_G01611 [chloroplast] + 0.0033811 prot_G01625 [chloroplast] + 0.0254748 prot_G01672 [chloroplast] + 0.0144323 prot_P56761 [chloroplast] + 0.00342562 prot_P56779 [chloroplast] + 0.00150243 prot_P56781 [chloroplast] + 0.0025454 prot_P56782 [chloroplast] + 0.00239724 prot_P56790 [chloroplast] + 0.00163125 prot_P60129 [chloroplast] + 0.00139477 prot_P61839 [chloroplast] + 0.00161446 prot_P62095 [chloroplast] + 0.00152104 prot_P62100 [chloroplast] + 0.00138054 prot_P62109 [chloroplast] + 0.00172321 prot_P62113 [chloroplast] -> O2, oxygen [chloroplast] + 4 H+, proton [thylakoidLumen] + 2 Plastoquinol-9 [chloroplast]
   Genes: ATws_4_CG10030 and ATws_4_CG10400 and ATws_4_CG10710 and ATws_4_CG10830 and AtCg00070 and AtCg00080 and AtCg00220 and AtCg00270 and AtCg00300 and AtCg00550 and AtCg00560 and AtCg00570 and AtCg00580 and AtCg00690 and AtCg00700 and ATws_4_1G15590 and ATws_4_1G43070 and ATws_4_1G60760 and ATws_4_1G71530 and ATws_4_2G14110 and ATws_4_2G29430 and ATws_4_3G30190 and ATws_4_4G15270 and ATws_4_5G64980

496. photosystem II, EC 1.10.3.9
   2 H2O, water [chloroplast] + 4 H+, proton [chloroplast] + 4 Photon [chloroplast] + 2 Plastoquinone-9 [chloroplast] + 0.00851752 prot_G00051 [chloroplast] + 0.00847227 prot_G00218 [chloroplast] + 0.0043989 prot_G00343 [chloroplast] + 0.00585607 prot_G00358 [chloroplast] + 0.00354605 prot_G00440 [chloroplast] + 0.00411388 prot_G00501 [chloroplast] + 0.00334461 prot_G00683 [chloroplast] + 0.00747528 prot_G01167 [chloroplast] + 0.0106338 prot_G01359 [chloroplast] + 0.0170967 prot_G01602 [chloroplast] + 0.0118793 prot_G01611 [chloroplast] + 0.0033811 prot_G01625 [chloroplast] + 0.0254748 prot_G01667 [chloroplast] + 0.0144323 prot_P56761 [chloroplast] + 0.00342562 prot_P56779 [chloroplast] + 0.00150243 prot_P56781 [chloroplast] + 0.0025454 prot_P56782 [chloroplast] + 0.00239724 prot_P56790 [chloroplast] + 0.00163125 prot_P60129 [chloroplast] + 0.00139477 prot_P61839 [chloroplast] + 0.00161446 prot_P62095 [chloroplast] + 0.00152104 prot_P62100 [chloroplast] + 0.00138054 prot_P62109 [chloroplast] + 0.00172321 prot_P62113 [chloroplast] -> O2, oxygen [chloroplast] + 4 H+, proton [thylakoidLumen] + 2 Plastoquinol-9 [chloroplast]
   Genes: ATws_4_CG10030 and ATws_4_CG10290 and ATws_4_CG10820 and ATws_4_CG10830 and AtCg00070 and AtCg00080 and AtCg00220 and AtCg00270 and AtCg00300 and AtCg00550 and AtCg00560 and AtCg00570 and AtCg00580 and AtCg00690 and AtCg00700 and ATws_4_1G15590 and ATws_4_1G43070 and ATws_4_1G60760 and ATws_4_1G71530 and ATws_4_2G14110 and ATws_4_2G29430 and ATws_4_3G30190 and ATws_4_4G15270 and ATws_4_5G64980

497. photosystem II, EC 1.10.3.9
   2 H2O, water [chloroplast] + 4 H+, proton [chloroplast] + 4 Photon [chloroplast] + 2 Plastoquinone-9 [chloroplast] + 0.00851752 prot_G00051 [chloroplast] + 0.00847227 prot_G00218 [chloroplast] + 0.0043989 prot_G00343 [chloroplast] + 0.00585607 prot_G00358 [chloroplast] + 0.00354605 prot_G00440 [chloroplast] + 0.00411388 prot_G00501 [chloroplast] + 0.00334461 prot_G00683 [chloroplast] + 0.00747528 prot_G01167 [chloroplast] + 0.0106338 prot_G01359 [chloroplast] + 0.0254748 prot_G01565 [chloroplast] + 0.0118793 prot_G01575 [chloroplast] + 0.0033811 prot_G01577 [chloroplast] + 0.0170967 prot_G01602 [chloroplast] + 0.0144323 prot_P56761 [chloroplast] + 0.00342562 prot_P56779 [chloroplast] + 0.00150243 prot_P56781 [chloroplast] + 0.0025454 prot_P56782 [chloroplast] + 0.00239724 prot_P56790 [chloroplast] + 0.00163125 prot_P60129 [chloroplast] + 0.00139477 prot_P61839 [chloroplast] + 0.00161446 prot_P62095 [chloroplast] + 0.00152104 prot_P62100 [chloroplast] + 0.00138054 prot_P62109 [chloroplast] + 0.00172321 prot_P62113 [chloroplast] -> O2, oxygen [chloroplast] + 4 H+, proton [thylakoidLumen] + 2 Plastoquinol-9 [chloroplast]
   Genes: ATws_4_CG10180 and ATws_4_CG10240 and ATws_4_CG10720 and ATws_4_CG10820 and AtCg00070 and AtCg00080 and AtCg00220 and AtCg00270 and AtCg00300 and AtCg00550 and AtCg00560 and AtCg00570 and AtCg00580 and AtCg00690 and AtCg00700 and ATws_4_1G15590 and ATws_4_1G43070 and ATws_4_1G60760 and ATws_4_1G71530 and ATws_4_2G14110 and ATws_4_2G29430 and ATws_4_3G30190 and ATws_4_4G15270 and ATws_4_5G64980

498. photosystem II, EC 1.10.3.9
   2 H2O, water [chloroplast] + 4 H+, proton [chloroplast] + 4 Photon [chloroplast] + 2 Plastoquinone-9 [chloroplast] + 0.00851752 prot_G00051 [chloroplast] + 0.00847227 prot_G00218 [chloroplast] + 0.0043989 prot_G00343 [chloroplast] + 0.00585607 prot_G00358 [chloroplast] + 0.00354605 prot_G00440 [chloroplast] + 0.00411388 prot_G00501 [chloroplast] + 0.00334461 prot_G00683 [chloroplast] + 0.00747528 prot_G01167 [chloroplast] + 0.0106338 prot_G01359 [chloroplast] + 0.0254748 prot_G01565 [chloroplast] + 0.0170967 prot_G01574 [chloroplast] + 0.0118793 prot_G01575 [chloroplast] + 0.0033811 prot_G01625 [chloroplast] + 0.0144323 prot_P56761 [chloroplast] + 0.00342562 prot_P56779 [chloroplast] + 0.00150243 prot_P56781 [chloroplast] + 0.0025454 prot_P56782 [chloroplast] + 0.00239724 prot_P56790 [chloroplast] + 0.00163125 prot_P60129 [chloroplast] + 0.00139477 prot_P61839 [chloroplast] + 0.00161446 prot_P62095 [chloroplast] + 0.00152104 prot_P62100 [chloroplast] + 0.00138054 prot_P62109 [chloroplast] + 0.00172321 prot_P62113 [chloroplast] -> O2, oxygen [chloroplast] + 4 H+, proton [thylakoidLumen] + 2 Plastoquinol-9 [chloroplast]
   Genes: ATws_4_CG10180 and ATws_4_CG10240 and ATws_4_CG10710 and ATws_4_CG10830 and AtCg00070 and AtCg00080 and AtCg00220 and AtCg00270 and AtCg00300 and AtCg00550 and AtCg00560 and AtCg00570 and AtCg00580 and AtCg00690 and AtCg00700 and ATws_4_1G15590 and ATws_4_1G43070 and ATws_4_1G60760 and ATws_4_1G71530 and ATws_4_2G14110 and ATws_4_2G29430 and ATws_4_3G30190 and ATws_4_4G15270 and ATws_4_5G64980

499. photosystem II, EC 1.10.3.9
   2 H2O, water [chloroplast] + 4 H+, proton [chloroplast] + 4 Photon [chloroplast] + 2 Plastoquinone-9 [chloroplast] + 0.00851752 prot_G00051 [chloroplast] + 0.00847227 prot_G00218 [chloroplast] + 0.0043989 prot_G00343 [chloroplast] + 0.00585607 prot_G00358 [chloroplast] + 0.00354605 prot_G00440 [chloroplast] + 0.00411388 prot_G00501 [chloroplast] + 0.00334461 prot_G00683 [chloroplast] + 0.00721216 prot_G00953 [chloroplast] + 0.0106338 prot_G01359 [chloroplast] + 0.0170967 prot_G01574 [chloroplast] + 0.0033811 prot_G01577 [chloroplast] + 0.0118793 prot_G01581 [chloroplast] + 0.0254748 prot_G01667 [chloroplast] + 0.0144323 prot_P56761 [chloroplast] + 0.00342562 prot_P56779 [chloroplast] + 0.00150243 prot_P56781 [chloroplast] + 0.0025454 prot_P56782 [chloroplast] + 0.00239724 prot_P56790 [chloroplast] + 0.00163125 prot_P60129 [chloroplast] + 0.00139477 prot_P61839 [chloroplast] + 0.00161446 prot_P62095 [chloroplast] + 0.00152104 prot_P62100 [chloroplast] + 0.00138054 prot_P62109 [chloroplast] + 0.00172321 prot_P62113 [chloroplast] -> O2, oxygen [chloroplast] + 4 H+, proton [thylakoidLumen] + 2 Plastoquinol-9 [chloroplast]
   Genes: ATws_4_CG10290 and ATws_4_CG10710 and ATws_4_CG10720 and ATws_4_CG11260 and AtCg00070 and AtCg00080 and AtCg00220 and AtCg00270 and AtCg00300 and AtCg00550 and AtCg00560 and AtCg00570 and AtCg00580 and AtCg00690 and AtCg00700 and ATws_4_1G15590 and ATws_4_1G43070 and ATws_4_1G60760 and ATws_4_1G71530 and ATws_4_2G14110 and ATws_4_2G29430 and ATws_4_3G30190 and ATws_4_4G28450 and ATws_4_5G64980

500. photosystem II, EC 1.10.3.9
   2 H2O, water [chloroplast] + 4 H+, proton [chloroplast] + 4 Photon [chloroplast] + 2 Plastoquinone-9 [chloroplast] + 0.00851752 prot_G00051 [chloroplast] + 0.00847227 prot_G00218 [chloroplast] + 0.0043989 prot_G00343 [chloroplast] + 0.00585607 prot_G00358 [chloroplast] + 0.00354605 prot_G00440 [chloroplast] + 0.00411388 prot_G00501 [chloroplast] + 0.00334461 prot_G00683 [chloroplast] + 0.00747528 prot_G01167 [chloroplast] + 0.0106338 prot_G01359 [chloroplast] + 0.0118793 prot_G01554 [chloroplast] + 0.0170967 prot_G01574 [chloroplast] + 0.0033811 prot_G01577 [chloroplast] + 0.0254748 prot_G01672 [chloroplast] + 0.0144323 prot_P56761 [chloroplast] + 0.00342562 prot_P56779 [chloroplast] + 0.00150243 prot_P56781 [chloroplast] + 0.0025454 prot_P56782 [chloroplast] + 0.00239724 prot_P56790 [chloroplast] + 0.00163125 prot_P60129 [chloroplast] + 0.00139477 prot_P61839 [chloroplast] + 0.00161446 prot_P62095 [chloroplast] + 0.00152104 prot_P62100 [chloroplast] + 0.00138054 prot_P62109 [chloroplast] + 0.00172321 prot_P62113 [chloroplast] -> O2, oxygen [chloroplast] + 4 H+, proton [thylakoidLumen] + 2 Plastoquinol-9 [chloroplast]
   Genes: ATws_4_CG10110 and ATws_4_CG10400 and ATws_4_CG10710 and ATws_4_CG10720 and AtCg00070 and AtCg00080 and AtCg00220 and AtCg00270 and AtCg00300 and AtCg00550 and AtCg00560 and AtCg00570 and AtCg00580 and AtCg00690 and AtCg00700 and ATws_4_1G15590 and ATws_4_1G43070 and ATws_4_1G60760 and ATws_4_1G71530 and ATws_4_2G14110 and ATws_4_2G29430 and ATws_4_3G30190 and ATws_4_4G15270 and ATws_4_5G64980

501. photosystem II, EC 1.10.3.9
   2 H2O, water [chloroplast] + 4 H+, proton [chloroplast] + 4 Photon [chloroplast] + 2 Plastoquinone-9 [chloroplast] + 0.00851752 prot_G00051 [chloroplast] + 0.00847227 prot_G00218 [chloroplast] + 0.0043989 prot_G00343 [chloroplast] + 0.00585607 prot_G00358 [chloroplast] + 0.00354605 prot_G00440 [chloroplast] + 0.00411388 prot_G00501 [chloroplast] + 0.00334461 prot_G00683 [chloroplast] + 0.00747528 prot_G01167 [chloroplast] + 0.0106338 prot_G01359 [chloroplast] + 0.0118793 prot_G01554 [chloroplast] + 0.0033811 prot_G01577 [chloroplast] + 0.0170967 prot_G01602 [chloroplast] + 0.0254748 prot_G01667 [chloroplast] + 0.0144323 prot_P56761 [chloroplast] + 0.00342562 prot_P56779 [chloroplast] + 0.00150243 prot_P56781 [chloroplast] + 0.0025454 prot_P56782 [chloroplast] + 0.00239724 prot_P56790 [chloroplast] + 0.00163125 prot_P60129 [chloroplast] + 0.00139477 prot_P61839 [chloroplast] + 0.00161446 prot_P62095 [chloroplast] + 0.00152104 prot_P62100 [chloroplast] + 0.00138054 prot_P62109 [chloroplast] + 0.00172321 prot_P62113 [chloroplast] -> O2, oxygen [chloroplast] + 4 H+, proton [thylakoidLumen] + 2 Plastoquinol-9 [chloroplast]
   Genes: ATws_4_CG10110 and ATws_4_CG10290 and ATws_4_CG10720 and ATws_4_CG10820 and AtCg00070 and AtCg00080 and AtCg00220 and AtCg00270 and AtCg00300 and AtCg00550 and AtCg00560 and AtCg00570 and AtCg00580 and AtCg00690 and AtCg00700 and ATws_4_1G15590 and ATws_4_1G43070 and ATws_4_1G60760 and ATws_4_1G71530 and ATws_4_2G14110 and ATws_4_2G29430 and ATws_4_3G30190 and ATws_4_4G15270 and ATws_4_5G64980

502. photosystem II, EC 1.10.3.9
   2 H2O, water [chloroplast] + 4 H+, proton [chloroplast] + 4 Photon [chloroplast] + 2 Plastoquinone-9 [chloroplast] + 0.00851752 prot_G00051 [chloroplast] + 0.00847227 prot_G00218 [chloroplast] + 0.0043989 prot_G00343 [chloroplast] + 0.00585607 prot_G00358 [chloroplast] + 0.00354605 prot_G00440 [chloroplast] + 0.00411388 prot_G00501 [chloroplast] + 0.00334461 prot_G00683 [chloroplast] + 0.00747528 prot_G01167 [chloroplast] + 0.0106338 prot_G01359 [chloroplast] + 0.0118793 prot_G01554 [chloroplast] + 0.0170967 prot_G01574 [chloroplast] + 0.0033811 prot_G01625 [chloroplast] + 0.0254748 prot_G01667 [chloroplast] + 0.0144323 prot_P56761 [chloroplast] + 0.00342562 prot_P56779 [chloroplast] + 0.00150243 prot_P56781 [chloroplast] + 0.0025454 prot_P56782 [chloroplast] + 0.00239724 prot_P56790 [chloroplast] + 0.00163125 prot_P60129 [chloroplast] + 0.00139477 prot_P61839 [chloroplast] + 0.00161446 prot_P62095 [chloroplast] + 0.00152104 prot_P62100 [chloroplast] + 0.00138054 prot_P62109 [chloroplast] + 0.00172321 prot_P62113 [chloroplast] -> O2, oxygen [chloroplast] + 4 H+, proton [thylakoidLumen] + 2 Plastoquinol-9 [chloroplast]
   Genes: ATws_4_CG10110 and ATws_4_CG10290 and ATws_4_CG10710 and ATws_4_CG10830 and AtCg00070 and AtCg00080 and AtCg00220 and AtCg00270 and AtCg00300 and AtCg00550 and AtCg00560 and AtCg00570 and AtCg00580 and AtCg00690 and AtCg00700 and ATws_4_1G15590 and ATws_4_1G43070 and ATws_4_1G60760 and ATws_4_1G71530 and ATws_4_2G14110 and ATws_4_2G29430 and ATws_4_3G30190 and ATws_4_4G15270 and ATws_4_5G64980

503. photosystem II, EC 1.10.3.9
   2 H2O, water [chloroplast] + 4 H+, proton [chloroplast] + 4 Photon [chloroplast] + 2 Plastoquinone-9 [chloroplast] + 0.00851752 prot_G00051 [chloroplast] + 0.00847227 prot_G00218 [chloroplast] + 0.0043989 prot_G00343 [chloroplast] + 0.00585607 prot_G00358 [chloroplast] + 0.00354605 prot_G00440 [chloroplast] + 0.00411388 prot_G00501 [chloroplast] + 0.00334461 prot_G00683 [chloroplast] + 0.00747528 prot_G01167 [chloroplast] + 0.0106338 prot_G01359 [chloroplast] + 0.0118793 prot_G01554 [chloroplast] + 0.0170967 prot_G01588 [chloroplast] + 0.0033811 prot_G01625 [chloroplast] + 0.0254748 prot_G01672 [chloroplast] + 0.0144323 prot_P56761 [chloroplast] + 0.00342562 prot_P56779 [chloroplast] + 0.00150243 prot_P56781 [chloroplast] + 0.0025454 prot_P56782 [chloroplast] + 0.00239724 prot_P56790 [chloroplast] + 0.00163125 prot_P60129 [chloroplast] + 0.00139477 prot_P61839 [chloroplast] + 0.00161446 prot_P62095 [chloroplast] + 0.00152104 prot_P62100 [chloroplast] + 0.00138054 prot_P62109 [chloroplast] + 0.00172321 prot_P62113 [chloroplast] -> O2, oxygen [chloroplast] + 4 H+, proton [thylakoidLumen] + 2 Plastoquinol-9 [chloroplast]
   Genes: ATws_4_CG10110 and ATws_4_CG10400 and ATws_4_CG10590 and ATws_4_CG10830 and AtCg00070 and AtCg00080 and AtCg00220 and AtCg00270 and AtCg00300 and AtCg00550 and AtCg00560 and AtCg00570 and AtCg00580 and AtCg00690 and AtCg00700 and ATws_4_1G15590 and ATws_4_1G43070 and ATws_4_1G60760 and ATws_4_1G71530 and ATws_4_2G14110 and ATws_4_2G29430 and ATws_4_3G30190 and ATws_4_4G15270 and ATws_4_5G64980

504. photosystem II, EC 1.10.3.9
   2 H2O, water [chloroplast] + 4 H+, proton [chloroplast] + 4 Photon [chloroplast] + 2 Plastoquinone-9 [chloroplast] + 0.00851752 prot_G00051 [chloroplast] + 0.00847227 prot_G00218 [chloroplast] + 0.0043989 prot_G00343 [chloroplast] + 0.00585607 prot_G00358 [chloroplast] + 0.00354605 prot_G00440 [chloroplast] + 0.00411388 prot_G00501 [chloroplast] + 0.00334461 prot_G00683 [chloroplast] + 0.00747528 prot_G01167 [chloroplast] + 0.0106338 prot_G01359 [chloroplast] + 0.0254748 prot_G01565 [chloroplast] + 0.0170967 prot_G01602 [chloroplast] + 0.0118793 prot_G01611 [chloroplast] + 0.0033811 prot_G01625 [chloroplast] + 0.0144323 prot_P56761 [chloroplast] + 0.00342562 prot_P56779 [chloroplast] + 0.00150243 prot_P56781 [chloroplast] + 0.0025454 prot_P56782 [chloroplast] + 0.00239724 prot_P56790 [chloroplast] + 0.00163125 prot_P60129 [chloroplast] + 0.00139477 prot_P61839 [chloroplast] + 0.00161446 prot_P62095 [chloroplast] + 0.00152104 prot_P62100 [chloroplast] + 0.00138054 prot_P62109 [chloroplast] + 0.00172321 prot_P62113 [chloroplast] -> O2, oxygen [chloroplast] + 4 H+, proton [thylakoidLumen] + 2 Plastoquinol-9 [chloroplast]
   Genes: ATws_4_CG10030 and ATws_4_CG10240 and ATws_4_CG10820 and ATws_4_CG10830 and AtCg00070 and AtCg00080 and AtCg00220 and AtCg00270 and AtCg00300 and AtCg00550 and AtCg00560 and AtCg00570 and AtCg00580 and AtCg00690 and AtCg00700 and ATws_4_1G15590 and ATws_4_1G43070 and ATws_4_1G60760 and ATws_4_1G71530 and ATws_4_2G14110 and ATws_4_2G29430 and ATws_4_3G30190 and ATws_4_4G15270 and ATws_4_5G64980

505. photosystem II, EC 1.10.3.9
   2 H2O, water [chloroplast] + 4 H+, proton [chloroplast] + 4 Photon [chloroplast] + 2 Plastoquinone-9 [chloroplast] + 0.00851752 prot_G00051 [chloroplast] + 0.00847227 prot_G00218 [chloroplast] + 0.0043989 prot_G00343 [chloroplast] + 0.00585607 prot_G00358 [chloroplast] + 0.00354605 prot_G00440 [chloroplast] + 0.00411388 prot_G00501 [chloroplast] + 0.00334461 prot_G00683 [chloroplast] + 0.00747528 prot_G01167 [chloroplast] + 0.0106338 prot_G01359 [chloroplast] + 0.0170967 prot_G01574 [chloroplast] + 0.0118793 prot_G01575 [chloroplast] + 0.0033811 prot_G01577 [chloroplast] + 0.0254748 prot_G01667 [chloroplast] + 0.0144323 prot_P56761 [chloroplast] + 0.00342562 prot_P56779 [chloroplast] + 0.00150243 prot_P56781 [chloroplast] + 0.0025454 prot_P56782 [chloroplast] + 0.00239724 prot_P56790 [chloroplast] + 0.00163125 prot_P60129 [chloroplast] + 0.00139477 prot_P61839 [chloroplast] + 0.00161446 prot_P62095 [chloroplast] + 0.00152104 prot_P62100 [chloroplast] + 0.00138054 prot_P62109 [chloroplast] + 0.00172321 prot_P62113 [chloroplast] -> O2, oxygen [chloroplast] + 4 H+, proton [thylakoidLumen] + 2 Plastoquinol-9 [chloroplast]
   Genes: ATws_4_CG10180 and ATws_4_CG10290 and ATws_4_CG10710 and ATws_4_CG10720 and AtCg00070 and AtCg00080 and AtCg00220 and AtCg00270 and AtCg00300 and AtCg00550 and AtCg00560 and AtCg00570 and AtCg00580 and AtCg00690 and AtCg00700 and ATws_4_1G15590 and ATws_4_1G43070 and ATws_4_1G60760 and ATws_4_1G71530 and ATws_4_2G14110 and ATws_4_2G29430 and ATws_4_3G30190 and ATws_4_4G15270 and ATws_4_5G64980

506. photosystem II, EC 1.10.3.9
   2 H2O, water [chloroplast] + 4 H+, proton [chloroplast] + 4 Photon [chloroplast] + 2 Plastoquinone-9 [chloroplast] + 0.00851752 prot_G00051 [chloroplast] + 0.00847227 prot_G00218 [chloroplast] + 0.0043989 prot_G00343 [chloroplast] + 0.00585607 prot_G00358 [chloroplast] + 0.00354605 prot_G00440 [chloroplast] + 0.00411388 prot_G00501 [chloroplast] + 0.00334461 prot_G00683 [chloroplast] + 0.00747528 prot_G01167 [chloroplast] + 0.0106338 prot_G01359 [chloroplast] + 0.0118793 prot_G01575 [chloroplast] + 0.0033811 prot_G01577 [chloroplast] + 0.0170967 prot_G01588 [chloroplast] + 0.0254748 prot_G01672 [chloroplast] + 0.0144323 prot_P56761 [chloroplast] + 0.00342562 prot_P56779 [chloroplast] + 0.00150243 prot_P56781 [chloroplast] + 0.0025454 prot_P56782 [chloroplast] + 0.00239724 prot_P56790 [chloroplast] + 0.00163125 prot_P60129 [chloroplast] + 0.00139477 prot_P61839 [chloroplast] + 0.00161446 prot_P62095 [chloroplast] + 0.00152104 prot_P62100 [chloroplast] + 0.00138054 prot_P62109 [chloroplast] + 0.00172321 prot_P62113 [chloroplast] -> O2, oxygen [chloroplast] + 4 H+, proton [thylakoidLumen] + 2 Plastoquinol-9 [chloroplast]
   Genes: ATws_4_CG10180 and ATws_4_CG10400 and ATws_4_CG10590 and ATws_4_CG10720 and AtCg00070 and AtCg00080 and AtCg00220 and AtCg00270 and AtCg00300 and AtCg00550 and AtCg00560 and AtCg00570 and AtCg00580 and AtCg00690 and AtCg00700 and ATws_4_1G15590 and ATws_4_1G43070 and ATws_4_1G60760 and ATws_4_1G71530 and ATws_4_2G14110 and ATws_4_2G29430 and ATws_4_3G30190 and ATws_4_4G15270 and ATws_4_5G64980

507. photosystem II, EC 1.10.3.9
   2 H2O, water [chloroplast] + 4 H+, proton [chloroplast] + 4 Photon [chloroplast] + 2 Plastoquinone-9 [chloroplast] + 0.00851752 prot_G00051 [chloroplast] + 0.00847227 prot_G00218 [chloroplast] + 0.0043989 prot_G00343 [chloroplast] + 0.00585607 prot_G00358 [chloroplast] + 0.00354605 prot_G00440 [chloroplast] + 0.00411388 prot_G00501 [chloroplast] + 0.00334461 prot_G00683 [chloroplast] + 0.00747528 prot_G01167 [chloroplast] + 0.0106338 prot_G01359 [chloroplast] + 0.0118793 prot_G01575 [chloroplast] + 0.0170967 prot_G01588 [chloroplast] + 0.0033811 prot_G01625 [chloroplast] + 0.0254748 prot_G01667 [chloroplast] + 0.0144323 prot_P56761 [chloroplast] + 0.00342562 prot_P56779 [chloroplast] + 0.00150243 prot_P56781 [chloroplast] + 0.0025454 prot_P56782 [chloroplast] + 0.00239724 prot_P56790 [chloroplast] + 0.00163125 prot_P60129 [chloroplast] + 0.00139477 prot_P61839 [chloroplast] + 0.00161446 prot_P62095 [chloroplast] + 0.00152104 prot_P62100 [chloroplast] + 0.00138054 prot_P62109 [chloroplast] + 0.00172321 prot_P62113 [chloroplast] -> O2, oxygen [chloroplast] + 4 H+, proton [thylakoidLumen] + 2 Plastoquinol-9 [chloroplast]
   Genes: ATws_4_CG10180 and ATws_4_CG10290 and ATws_4_CG10590 and ATws_4_CG10830 and AtCg00070 and AtCg00080 and AtCg00220 and AtCg00270 and AtCg00300 and AtCg00550 and AtCg00560 and AtCg00570 and AtCg00580 and AtCg00690 and AtCg00700 and ATws_4_1G15590 and ATws_4_1G43070 and ATws_4_1G60760 and ATws_4_1G71530 and ATws_4_2G14110 and ATws_4_2G29430 and ATws_4_3G30190 and ATws_4_4G15270 and ATws_4_5G64980

508. photosystem II, EC 1.10.3.9
   2 H2O, water [chloroplast] + 4 H+, proton [chloroplast] + 4 Photon [chloroplast] + 2 Plastoquinone-9 [chloroplast] + 0.00851752 prot_G00051 [chloroplast] + 0.00847227 prot_G00218 [chloroplast] + 0.0043989 prot_G00343 [chloroplast] + 0.00585607 prot_G00358 [chloroplast] + 0.00354605 prot_G00440 [chloroplast] + 0.00411388 prot_G00501 [chloroplast] + 0.00334461 prot_G00683 [chloroplast] + 0.00747528 prot_G01167 [chloroplast] + 0.0106338 prot_G01359 [chloroplast] + 0.0118793 prot_G01554 [chloroplast] + 0.0254748 prot_G01565 [chloroplast] + 0.0033811 prot_G01577 [chloroplast] + 0.0170967 prot_G01602 [chloroplast] + 0.0144323 prot_P56761 [chloroplast] + 0.00342562 prot_P56779 [chloroplast] + 0.00150243 prot_P56781 [chloroplast] + 0.0025454 prot_P56782 [chloroplast] + 0.00239724 prot_P56790 [chloroplast] + 0.00163125 prot_P60129 [chloroplast] + 0.00139477 prot_P61839 [chloroplast] + 0.00161446 prot_P62095 [chloroplast] + 0.00152104 prot_P62100 [chloroplast] + 0.00138054 prot_P62109 [chloroplast] + 0.00172321 prot_P62113 [chloroplast] -> O2, oxygen [chloroplast] + 4 H+, proton [thylakoidLumen] + 2 Plastoquinol-9 [chloroplast]
   Genes: ATws_4_CG10110 and ATws_4_CG10240 and ATws_4_CG10720 and ATws_4_CG10820 and AtCg00070 and AtCg00080 and AtCg00220 and AtCg00270 and AtCg00300 and AtCg00550 and AtCg00560 and AtCg00570 and AtCg00580 and AtCg00690 and AtCg00700 and ATws_4_1G15590 and ATws_4_1G43070 and ATws_4_1G60760 and ATws_4_1G71530 and ATws_4_2G14110 and ATws_4_2G29430 and ATws_4_3G30190 and ATws_4_4G15270 and ATws_4_5G64980

509. photosystem II, EC 1.10.3.9
   2 H2O, water [chloroplast] + 4 H+, proton [chloroplast] + 4 Photon [chloroplast] + 2 Plastoquinone-9 [chloroplast] + 0.00851752 prot_G00051 [chloroplast] + 0.00847227 prot_G00218 [chloroplast] + 0.0043989 prot_G00343 [chloroplast] + 0.00585607 prot_G00358 [chloroplast] + 0.00354605 prot_G00440 [chloroplast] + 0.00411388 prot_G00501 [chloroplast] + 0.00334461 prot_G00683 [chloroplast] + 0.00747528 prot_G01167 [chloroplast] + 0.0106338 prot_G01359 [chloroplast] + 0.0118793 prot_G01554 [chloroplast] + 0.0254748 prot_G01565 [chloroplast] + 0.0170967 prot_G01574 [chloroplast] + 0.0033811 prot_G01625 [chloroplast] + 0.0144323 prot_P56761 [chloroplast] + 0.00342562 prot_P56779 [chloroplast] + 0.00150243 prot_P56781 [chloroplast] + 0.0025454 prot_P56782 [chloroplast] + 0.00239724 prot_P56790 [chloroplast] + 0.00163125 prot_P60129 [chloroplast] + 0.00139477 prot_P61839 [chloroplast] + 0.00161446 prot_P62095 [chloroplast] + 0.00152104 prot_P62100 [chloroplast] + 0.00138054 prot_P62109 [chloroplast] + 0.00172321 prot_P62113 [chloroplast] -> O2, oxygen [chloroplast] + 4 H+, proton [thylakoidLumen] + 2 Plastoquinol-9 [chloroplast]
   Genes: ATws_4_CG10110 and ATws_4_CG10240 and ATws_4_CG10710 and ATws_4_CG10830 and AtCg00070 and AtCg00080 and AtCg00220 and AtCg00270 and AtCg00300 and AtCg00550 and AtCg00560 and AtCg00570 and AtCg00580 and AtCg00690 and AtCg00700 and ATws_4_1G15590 and ATws_4_1G43070 and ATws_4_1G60760 and ATws_4_1G71530 and ATws_4_2G14110 and ATws_4_2G29430 and ATws_4_3G30190 and ATws_4_4G15270 and ATws_4_5G64980

510. photosystem II, EC 1.10.3.9
   2 H2O, water [chloroplast] + 4 H+, proton [chloroplast] + 4 Photon [chloroplast] + 2 Plastoquinone-9 [chloroplast] + 0.00851752 prot_G00051 [chloroplast] + 0.00847227 prot_G00218 [chloroplast] + 0.0043989 prot_G00343 [chloroplast] + 0.00585607 prot_G00358 [chloroplast] + 0.00354605 prot_G00440 [chloroplast] + 0.00411388 prot_G00501 [chloroplast] + 0.00334461 prot_G00683 [chloroplast] + 0.00721216 prot_G00953 [chloroplast] + 0.0106338 prot_G01359 [chloroplast] + 0.0033811 prot_G01577 [chloroplast] + 0.0118793 prot_G01581 [chloroplast] + 0.0170967 prot_G01588 [chloroplast] + 0.0254748 prot_G01672 [chloroplast] + 0.0144323 prot_P56761 [chloroplast] + 0.00342562 prot_P56779 [chloroplast] + 0.00150243 prot_P56781 [chloroplast] + 0.0025454 prot_P56782 [chloroplast] + 0.00239724 prot_P56790 [chloroplast] + 0.00163125 prot_P60129 [chloroplast] + 0.00139477 prot_P61839 [chloroplast] + 0.00161446 prot_P62095 [chloroplast] + 0.00152104 prot_P62100 [chloroplast] + 0.00138054 prot_P62109 [chloroplast] + 0.00172321 prot_P62113 [chloroplast] -> O2, oxygen [chloroplast] + 4 H+, proton [thylakoidLumen] + 2 Plastoquinol-9 [chloroplast]
   Genes: ATws_4_CG10400 and ATws_4_CG10590 and ATws_4_CG10720 and ATws_4_CG11260 and AtCg00070 and AtCg00080 and AtCg00220 and AtCg00270 and AtCg00300 and AtCg00550 and AtCg00560 and AtCg00570 and AtCg00580 and AtCg00690 and AtCg00700 and ATws_4_1G15590 and ATws_4_1G43070 and ATws_4_1G60760 and ATws_4_1G71530 and ATws_4_2G14110 and ATws_4_2G29430 and ATws_4_3G30190 and ATws_4_4G28450 and ATws_4_5G64980

511. photosystem II, EC 1.10.3.9
   2 H2O, water [chloroplast] + 4 H+, proton [chloroplast] + 4 Photon [chloroplast] + 2 Plastoquinone-9 [chloroplast] + 0.00851752 prot_G00051 [chloroplast] + 0.00847227 prot_G00218 [chloroplast] + 0.0043989 prot_G00343 [chloroplast] + 0.00585607 prot_G00358 [chloroplast] + 0.00354605 prot_G00440 [chloroplast] + 0.00411388 prot_G00501 [chloroplast] + 0.00334461 prot_G00683 [chloroplast] + 0.00747528 prot_G01167 [chloroplast] + 0.0106338 prot_G01359 [chloroplast] + 0.0170967 prot_G01574 [chloroplast] + 0.0033811 prot_G01577 [chloroplast] + 0.0118793 prot_G01611 [chloroplast] + 0.0254748 prot_G01672 [chloroplast] + 0.0144323 prot_P56761 [chloroplast] + 0.00342562 prot_P56779 [chloroplast] + 0.00150243 prot_P56781 [chloroplast] + 0.0025454 prot_P56782 [chloroplast] + 0.00239724 prot_P56790 [chloroplast] + 0.00163125 prot_P60129 [chloroplast] + 0.00139477 prot_P61839 [chloroplast] + 0.00161446 prot_P62095 [chloroplast] + 0.00152104 prot_P62100 [chloroplast] + 0.00138054 prot_P62109 [chloroplast] + 0.00172321 prot_P62113 [chloroplast] -> O2, oxygen [chloroplast] + 4 H+, proton [thylakoidLumen] + 2 Plastoquinol-9 [chloroplast]
   Genes: ATws_4_CG10030 and ATws_4_CG10400 and ATws_4_CG10710 and ATws_4_CG10720 and AtCg00070 and AtCg00080 and AtCg00220 and AtCg00270 and AtCg00300 and AtCg00550 and AtCg00560 and AtCg00570 and AtCg00580 and AtCg00690 and AtCg00700 and ATws_4_1G15590 and ATws_4_1G43070 and ATws_4_1G60760 and ATws_4_1G71530 and ATws_4_2G14110 and ATws_4_2G29430 and ATws_4_3G30190 and ATws_4_4G15270 and ATws_4_5G64980